gluconeogenesis I in an organism or community that the file does not name
Subsystem of Rectum.out.p_ctg.gfa.seq.fa.len.circular.fa.137 (ParkinsonLab/ChickenGIT_modeling), a genome-scale metabolic model of an organism or community that the file does not name. It holds 13 reactions and 8 genes.

1. oxaloacetate carboxy-lyase (pyruvate-forming), EC 4.1.1.112, 4.1.1.3, 7.2.4.2
   H+ + Oxaloacetate -> Pyruvate + CO2  (cytosol)
   Genes: Rectum_out_p_ctg_gfa_seq_fa_len_circular_1215906_1217240 and Rectum_out_p_ctg_gfa_seq_fa_len_circular_1395713_1394511

2. D-glucose-6-phosphate aldose-ketose-isomerase, EC 5.3.1.9
   D-glucose-6-phosphate <-> D-fructose-6-phosphate  (cytosol)
   Genes: Rectum_out_p_ctg_gfa_seq_fa_len_circular_1197154_1198485

3. beta-D-Glucose 6-phosphate ketol-isomerase, EC 5.3.1.9
   beta-D-Glucose 6-phosphate <-> D-fructose-6-phosphate  (cytosol)
   Genes: Rectum_out_p_ctg_gfa_seq_fa_len_circular_1197154_1198485

4. D-fructose-1,6-bisphosphate D-glyceraldehyde-3-phosphate-lyase (glycerone-phosphate-forming), EC 4.1.2.13, 4.1.2.7
   D-fructose-1,6-bisphosphate <-> Glycerone-phosphate + Glyceraldehyde3-phosphate  (cytosol)
   Genes: Rectum_out_p_ctg_gfa_seq_fa_len_circular_569247_568321

5. D-glyceraldehyde-3-phosphate aldose-ketose-isomerase, EC 5.3.1.1
   Glyceraldehyde3-phosphate <-> Glycerone-phosphate  (cytosol)
   Genes: Rectum_out_p_ctg_gfa_seq_fa_len_circular_356537_355830

6. Sedoheptulose 1,7-bisphosphate D-glyceraldehyde-3-phosphate-lyase, EC 4.1.2.13, 4.1.2.7
   Sedoheptulose 1,7-bisphosphate <-> Glycerone-phosphate + D-Erythrose4-phosphate  (cytosol)
   Genes: Rectum_out_p_ctg_gfa_seq_fa_len_circular_569247_568321

7. D-Fructose 1-phosphate D-glyceraldehyde-3-phosphate-lyase, EC 4.1.2.13, 4.1.2.7
   D-fructose-1-phosphate <-> Glycerone-phosphate + D-Glyceraldehyde  (cytosol)
   Genes: Rectum_out_p_ctg_gfa_seq_fa_len_circular_569247_568321

8. beta-D-fructose-1,6-bisphosphate D-glyceraldehyde-3-phosphate-lyase (glycerone-phosphate-forming), EC 4.1.2.13, 4.1.2.7
   1,6-di-O-phosphonato-beta-D-fructofuranose <-> Glycerone-phosphate + Glyceraldehyde3-phosphate  (cytosol)
   Genes: Rectum_out_p_ctg_gfa_seq_fa_len_circular_569247_568321

9. D-Glyceraldehyde-3-phosphate:NAD+ oxidoreductase(phosphorylating), EC 1.2.1.12
   Phosphate + NAD + Glyceraldehyde3-phosphate <-> H+ + NADH + 1,3-Bisphospho-D-glycerate  (cytosol)
   Genes: Rectum_out_p_ctg_gfa_seq_fa_len_circular_84180_83185

10. ATP:3-phospho-D-glycerate 1-phosphotransferase, EC 2.7.2.3
   ATP + 3-Phosphoglycerate <-> ADP + 1,3-Bisphospho-D-glycerate  (cytosol)
   Genes: Rectum_out_p_ctg_gfa_seq_fa_len_circular_357810_356629

11. 2-Phospho-D-glycerate 2,3-phosphomutase, EC 5.4.2.12
   2-Phospho-D-glycerate <-> 3-Phosphoglycerate  (cytosol)
   Genes: Rectum_out_p_ctg_gfa_seq_fa_len_circular_355756_354257

12. alpha-D-Glucose 6-phosphate ketol-isomerase, EC 5.3.1.9
   D-glucose-6-phosphate <-> beta-D-Glucose 6-phosphate  (cytosol)
   Genes: Rectum_out_p_ctg_gfa_seq_fa_len_circular_1197154_1198485

13. alpha-D-Glucose 6-phosphate ketol-isomerase, EC 5.3.1.9
   6-O-phosphonato-alpha-D-glucopyranose <-> 6-O-phosphonato-beta-D-fructofuranose  (cytosol)
   Genes: Rectum_out_p_ctg_gfa_seq_fa_len_circular_1197154_1198485

Genes: Rectum_out_p_ctg_gfa_seq_fa_len_circular_1215906_1217240, Rectum_out_p_ctg_gfa_seq_fa_len_circular_1395713_1394511, Rectum_out_p_ctg_gfa_seq_fa_len_circular_1197154_1198485, Rectum_out_p_ctg_gfa_seq_fa_len_circular_356537_355830, Rectum_out_p_ctg_gfa_seq_fa_len_circular_84180_83185, Rectum_out_p_ctg_gfa_seq_fa_len_circular_569247_568321, Rectum_out_p_ctg_gfa_seq_fa_len_circular_357810_356629, Rectum_out_p_ctg_gfa_seq_fa_len_circular_355756_354257